Organism: Bos taurus
Category: Metabolic
Propagated by homology from PW023918

## Summary
A triglyceride (TG, triacylglycerol, TAG, or triacylglyceride) is an ester derived from glycerol and three fatty acids. Triglycerides are the main constituents of body fat in humans and other animals, as well as vegetable fat. They are also present in the blood to enable the bidirectional transference of adipose fat and blood glucose from the liver, and are a major component of human skin oils. (Wikipedia) De novo biosynthesis of triglycerides is also known as the phosphatidic acid pathway, and it is mainly associated with the liver and adipose tissue. All membrane-localized enzymes are coloured dark green in the image. First, dihydroxyacetone phosphate (or glycerone phosphate) from glycolysis is used by the cytosolic enzyme glycerol-3-phosphate dehydrogenase [NAD(+)] to synthesize sn-glycerol 3-phosphate. Second, the mitochondrial outer membrane enzyme glycerol-3-phosphate acyltransferase esterifies an acyl-group to the sn-1 position of sn-glycerol 3-phosphate to form 1-acyl-sn-glycerol 3-phosphate (lysophosphatidic acid or LPA). The next three steps are localized to the endoplasmic reticulum membrane. The enzyme 1-acyl-sn-glycerol-3-phosphate acyltransferase converts LPA into phosphatidic acid (1,2-diacyl-sn-glycerol 3-phosphate) by esterifying an acyl-group to the sn-2 position of the glycerol backbone. Next, magnesium-dependent phosphatidate phosphatase catalyzes the conversion of phosphatidic acid into diacylglycerol. Last, the enzyme diacylglycerol O-acyltransferase synthesizes triacylglycerol from diacylglycerol and a fatty acyl-CoA.

## Reactions among these elements
1. Dihydroxyacetone phosphate + NADH => Glycerol 3-phosphate + NAD; enzyme: Glycerol-3-phosphate dehydrogenase [NAD(+)], cytoplasmic (GPD1)
2. Meadoyl-CoA + Glycerol 3-phosphate => Coenzyme A + LysoPA(20:3(5Z,8Z,11Z)/0:0); enzyme: Glycerol-3-phosphate acyltransferase (GNPAT)
3. LysoPA(20:3(5Z,8Z,11Z)/0:0) + Stearoyl-CoA => Coenzyme A + PA(20:3(5Z,8Z,11Z)/18:0); enzyme: 1-Acyl-sn-glycerol-3-phosphate acyltransferase
4. PA(20:3(5Z,8Z,11Z)/18:0) + Water => DG(20:3(5Z,8Z,11Z)/18:0/0:0) + Phosphate; enzyme: Phosphatidate phosphatase
5. DG(20:3(5Z,8Z,11Z)/18:0/0:0) + γ-Linolenoyl-CoA => TG(20:3(5Z,8Z,11Z)/18:0/18:3(6Z,9Z,12Z)) + Coenzyme A; enzyme: Diacylglycerol O-acyltransferase

## Proteins
Glycerol-3-phosphate dehydrogenase [NAD(+)], cytoplasmic (GPD1, Q5EA88)

## Metabolites
Coenzyme A; DG(20:3(5Z,8Z,11Z)/18:0/0:0); Dihydroxyacetone phosphate; Glycerol 3-phosphate; Hydrogen Ion; LysoPA(20:3(5Z,8Z,11Z)/0:0); Meadoyl-CoA; NAD; NADH; PA(20:3(5Z,8Z,11Z)/18:0); Phosphate; Stearoyl-CoA; TG(20:3(5Z,8Z,11Z)/18:0/18:3(6Z,9Z,12Z)); Water; γ-Linolenoyl-CoA

Pathway: De Novo Triacylglycerol Biosynthesis TG(20:3(5Z,8Z,11Z)/18:0/18:3(6Z,9Z,12Z)) (PW157317)